One subsystem of SRR9205541.asm1 (Gibbons-Lab/2021_microbiome_course_data), a genome-scale metabolic model of an organism or community that the file does not name: 3 reactions and 2 genes.
The model file names no subsystems; reactions are grouped by the subsystem or pathway that their identifiers have in BiGG, VMH, KEGG or MetaCyc, so a group may be only a fragment of its pathway.

1. Acetolactate synthase (step 2)
   2-(alpha-Hydroxyethyl)thiamine diphosphate + Pyruvate -> (S)-2-Acetolactate + Thiamine diphosphate  (cytosol)
   Genes: k141_27_32

2. Ketol-acid reductoisomerase
   (S)-2-Aceto-2-hydroxybutanoate -> (R)-3-Hydroxy-3-methyl-2-oxopentanoate  (cytosol)
   Genes: k141_27_34

3. Ketol-acid reductoisomerase, (R)-2,3-Dihydroxy-3-methylpentanoate forming
   (R)-3-Hydroxy-3-methyl-2-oxopentanoate + H+ + NADPH -> (R)-2,3-Dihydroxy-3-methylpentanoate + NADP+  (cytosol)
   Genes: k141_27_34

Subsystem: Amino acid metabolism: Valine, Leucine and Isoleucine biosynthesis